2702.99 (emmamglass/bacterialvaginosis_interactions): Nicotinate and nicotinamide metabolism
Organism: Gardnerella vaginalis
10 reactions and 11 genes.
The model file names no subsystems; reactions are grouped by the subsystem or pathway that their identifiers have in BiGG, VMH, KEGG or MetaCyc, so a group may be only a fragment of its pathway.
Identifiers like gvh:HMPREF9231_1032 are KEGG genes, often of other species, which seem to stand in for this genome's matching genes.

1. N-ribosylnicotinamide ribohydrolase (rxn15165_c), EC 3.2.2.-, 3.2.2.1
   N-Ribosylnicotinamide + H2O → beta-D-Ribofuranose + H+ + Nicotinamide  (cytosol)
   Genes: gvh:HMPREF9231_1032 or gvg:HMPREF0421_21146 or gva:HMPREF0424_1044

2. Nicotinamidase (rxn38280_c), EC 3.5.1.19, 3.5.1.4
   Nicotinamide + H2O ⇌ NH3 + Niacin  (cytosol)
   Genes: tep:TepRe1_1603

3. Nicotinate Phosphoribosyltransferase (rxn31946_c), EC 2.4.2.11
   Nicotinate ribonucleotide + PPi ⇌ Niacin + PRPP  (cytosol)
   Genes: gvh:HMPREF9231_0401 or aaxa:NCTC10138_01451

4. Rxnbwi-19.X (rxn38696_c), EC 2.7.1.23
   ATP + NAD ⇌ NADP + ADP + H+  (cytosol)
   Genes: gvg:HMPREF0421_20594

5. NAD diphosphatase (rxn38181_c), EC 3.6.1.22, 3.6.1.9
   H2O + NAD → AMP + 2 H+ + Nicotinamide ribonucleotide  (cytosol)
   Genes: pdn:HMPREF9137_1399

6. Nicotinamide-D-ribonucleotide amidohydrolase (rxn01669_c), EC 3.5.1.42
   Nicotinamide ribonucleotide + H2O ⇌ NH3 + Nicotinate ribonucleotide  (cytosol)
   Genes: gvg:HMPREF0421_20869

7. Atp:Nicotinamide-Nucleotide Adenylyltransferase, Nucleus (rxn35310_c), EC 2.7.7.1, 2.7.7.18
   ATP + Nicotinate ribonucleotide → Deamido-NAD + PPi  (cytosol)
   Genes: gvg:HMPREF0421_20862

8. Deamino-NAD+ nucleotidohydrolase (rxn02154_c), EC 3.6.1.22, 3.6.1.9
   H2O + Deamido-NAD ⇌ AMP + 2 H+ + Nicotinate ribonucleotide  (cytosol)
   Genes: pdn:HMPREF9137_1399

9. Nad(+) Synthase (Glutamine-Hydrolysing) (rxn33083_c), EC 6.3.5.1
   H2O + ATP + L-Glutamine + Deamido-NAD → NAD + PPi + AMP + L-Glutamate + 2 H+  (cytosol)
   Genes: gvh:HMPREF9231_0920

10. Atp:Nicotinamide-Nucleotide Adenylyltransferase, Nucleus (rxn35311_c), EC 2.7.7.1, 2.7.7.18
   ATP + Nicotinamide ribonucleotide ⇌ NAD + PPi  (cytosol)
   Genes: gvg:HMPREF0421_20862

Genes: gvh:HMPREF9231_0401, aaxa:NCTC10138_01451, gvg:HMPREF0421_20869, tep:TepRe1_1603, gvh:HMPREF9231_1032, gvg:HMPREF0421_21146, gva:HMPREF0424_1044, gvg:HMPREF0421_20594, gvg:HMPREF0421_20862, pdn:HMPREF9137_1399, gvh:HMPREF9231_0920